A KEGG organism pathway
Organism: Cupriavidus sp. Agwp_2 (Prokaryotes > Bacteria > Betaproteobacteria > Cupriavidus)
The steps and any description are KEGG's general ones. This genome's genes are matched to them by orthology.

## Reactions
* 3-Phosphonopyruvate => Phosphonoacetaldehyde. 3-Phosphonopyruvate <=> Phosphonoacetaldehyde + CO2 (R04053, EC 4.1.1.82). Catalysed by phosphonopyruvate decarboxylase: aepY (LPA45_31265).
* Phosphonoacetate => Acetate. Phosphonoacetate + H2O <=> Acetate + Orthophosphate (R00318, EC 3.11.1.2). Catalysed by phosphonoacetate hydrolase: phnA (LPA45_03300), phnA (LPA45_29045).
* Methylphosphonate => alpha-D-Ribose 1-methylphosphonate 5-triphosphate. ATP + Methylphosphonate <=> alpha-D-Ribose 1-methylphosphonate 5-triphosphate + Adenine (R10185, EC 2.7.8.37). Catalysed by alpha-D-ribose 1-methylphosphonate 5-triphosphate synthase subunit PhnL: phnL (LPA45_07135); alpha-D-ribose 1-methylphosphonate 5-triphosphate synthase subunit PhnI: LPA45_07150; alpha-D-ribose 1-methylphosphonate 5-triphosphate synthase subunit PhnH: phnH (LPA45_07155); alpha-D-ribose 1-methylphosphonate 5-triphosphate synthase subunit PhnG: phnG (LPA45_07160).
* alpha-D-Ribose 1-methylphosphonate 5-triphosphate => alpha-D-Ribose 1-methylphosphonate 5-phosphate. alpha-D-Ribose 1-methylphosphonate 5-triphosphate + H2O <=> alpha-D-Ribose 1-methylphosphonate 5-phosphate + Diphosphate (R10186, EC 3.6.1.63). Catalysed by alpha-D-ribose 1-methylphosphonate 5-triphosphate diphosphatase: LPA45_07130, LPA45_07170.
* alpha-D-Ribose 1-methylphosphonate 5-phosphate => Methane + alpha-D-Ribose 1,2-cyclic phosphate 5-phosphate. alpha-D-Ribose 1-methylphosphonate 5-phosphate + S-Adenosyl-L-methionine + Reduced acceptor <=> alpha-D-Ribose 1,2-cyclic phosphate 5-phosphate + Methane + L-Methionine + 5'-Deoxyadenosine + Acceptor (R10204, EC 4.7.1.1). Catalysed by alpha-D-ribose 1-methylphosphonate 5-phosphate C-P lyase: LPA45_07145.
* 2-Aminoethylphosphonate => Phosphonoacetaldehyde. 2-Aminoethylphosphonate + Pyruvate <=> Phosphonoacetaldehyde + L-Alanine (R04152, EC 2.6.1.37). Catalysed by 2-aminoethylphosphonate-pyruvate transaminase: LPA45_29020, LPA45_31270.

Name of this pathway: Phosphonate and phosphinate metabolism - Cupriavidus sp. Agwp_2
KEGG pathway cupa00440
Class: Metabolism > Metabolism of other amino acids
